One subsystem of AGORA2 Staphylococcus aureus subsp aureus 58 424, a genome-scale metabolic model of Staphylococcus aureus subsp aureus 58 424, version 2.01: 3 reactions and 4 genes.

reaction | equation | compartment | EC | gene rule | PMID
prephenate dehydrogenase | Nicotinamide adenine dinucleotide + Prephenate -> 3-(4-hydroxyphenyl)pyruvate + Carbon dioxide + Nicotinamide adenine dinucleotide - reduced | cytosol | 1.3.1.12 | 585144.3.1298_15.peg | -
Tyrosine Transaminase | 2-Oxoglutarate + L-tyrosine <-> 3-(4-hydroxyphenyl)pyruvate + L-glutamate | cytosol | 2.6.1.1, 2.6.1.5, 2.6.1.57, 2.6.1.9 | 585144.3.1601_17.peg or 585144.3.2510_21.peg | -
PrephenateNADP+ oxidoreductase(decarboxylating) | Nicotinamide adenine dinucleotide phosphate + Prephenate -> 3-(4-hydroxyphenyl)pyruvate + Carbon dioxide + Nicotinamide adenine dinucleotide phosphate - reduced | cytosol | 1.3.1.13 | SCAG_RS14490 | -

Subsystem: Tyrosine metabolism